Pathway: Biosynthesis of amino acids - Gardnerella piotii
KEGG pathway gpt01230
Organism: Gardnerella piotii (Prokaryotes > Bacteria > Actinomycetota > Gardnerella)
Projected from a reference pathway through KEGG orthologs, so not all of it need apply to this organism.
Only part of this genome's gene assignments is listed here.
Class: Pathway map

This map presents a modular architecture of the biosynthesis pathways of twenty amino acids, which may be viewed as consisting of the core part and its extensions. The core part is the KEGG module for conversion of three-carbon compounds from glyceraldehyde-3P to pyruvate, together with the pathways around serine and glycine. This KEGG module is the most conserved one in the KEGG MODULE database and is found in almost all the completely sequenced genomes. The extensions are the pathways containing the reaction modules RM001, RM033, RM032, and RM002 for biosynthesis of branched-chain amino acids (left) and basic amino acids (bottom), and the pathways for biosynthesis of histidine and aromatic amino acids (top right). It is interesting to note that the so-called essential amino acids that cannot be synthesized in human and other organisms generally appear in these extensions. Furthermore, the bottom extension of basic amino acids appears to be most divergent containing multiple pathways for lysine biosynthesis and multiple gene sets for arginine biosynthesis.

Glycolysis, core module involving three-carbon compounds (module M00002, complete in this genome):
1) Glycerone phosphate <=> D-Glyceraldehyde 3-phosphate. D-Glyceraldehyde 3-phosphate <=> Glycerone phosphate (R01015, EC 5.3.1.1). Catalysed by triosephosphate isomerase (TIM): tpiA (K9E43_00025).
2) D-Glyceraldehyde 3-phosphate <=> 3-Phospho-D-glyceroyl phosphate. D-Glyceraldehyde 3-phosphate + Orthophosphate + NAD+ <=> 3-Phospho-D-glyceroyl phosphate + NADH + H+ (R01061, EC 1.2.1.12). Catalysed by glyceraldehyde 3-phosphate dehydrogenase (phosphorylating): gap (K9E43_02120).
3) 3-Phospho-D-glyceroyl phosphate <=> 3-Phospho-D-glycerate. ATP + 3-Phospho-D-glycerate <=> ADP + 3-Phospho-D-glyceroyl phosphate (R01512, EC 2.7.2.3). Catalysed by phosphoglycerate kinase: K9E43_00020.
4) 3-Phospho-D-glycerate <=> 2-Phospho-D-glycerate. 2-Phospho-D-glycerate <=> 3-Phospho-D-glycerate (R01518, EC 5.4.2.11). Catalysed by 2,3-bisphosphoglycerate-dependent phosphoglycerate mutase: K9E43_01585.
5) 2-Phospho-D-glycerate <=> Phosphoenolpyruvate. 2-Phospho-D-glycerate <=> Phosphoenolpyruvate + H2O (R00658, EC 4.2.1.11). Catalysed by enolase 1/2/3: eno (K9E43_05865).
6) Phosphoenolpyruvate => Pyruvate. ATP + Pyruvate <=> ADP + Phosphoenolpyruvate (R00200, EC 2.7.1.40). Catalysed by pyruvate kinase: pyk (K9E43_01050).

Threonine biosynthesis, aspartate => homoserine => threonine (module M00018, complete in this genome):
1) L-Aspartate => 4-Phospho-L-aspartate. ATP + L-Aspartate <=> ADP + 4-Phospho-L-aspartate (R00480, EC 2.7.2.4). Catalysed by aspartate kinase: K9E43_03490.
2) 4-Phospho-L-aspartate => L-Aspartate 4-semialdehyde. L-Aspartate 4-semialdehyde + Orthophosphate + NADP+ <=> 4-Phospho-L-aspartate + NADPH + H+ (R02291, EC 1.2.1.11). Catalysed by aspartate-semialdehyde dehydrogenase: K9E43_03480.
3) L-Aspartate 4-semialdehyde => L-Homoserine. L-Homoserine + NAD+ <=> L-Aspartate 4-semialdehyde + NADH + H+ (R01773, EC 1.1.1.3). Catalysed by homoserine dehydrogenase: K9E43_02455. Alternatively: L-Homoserine + NADP+ <=> L-Aspartate 4-semialdehyde + NADPH + H+ (R01775, EC 1.1.1.3). Catalysed by homoserine dehydrogenase: K9E43_02455.
4) L-Homoserine => O-Phospho-L-homoserine. ATP + L-Homoserine <=> ADP + O-Phospho-L-homoserine (R01771, EC 2.7.1.39). Catalysed by homoserine kinase: thrB (K9E43_02450).
5) O-Phospho-L-homoserine => L-Threonine. O-Phospho-L-homoserine + H2O <=> L-Threonine + Orthophosphate (R01466, EC 4.2.3.1). Catalysed by threonine synthase: thrC (K9E43_00460).

Pentose phosphate pathway, non-oxidative phase, fructose-6P => ribose-5P (module M00007, complete in this genome):
1) D-Fructose 6-phosphate + D-Glyceraldehyde 3-phosphate <=> D-Erythrose 4-phosphate + D-Xylulose 5-phosphate (R01067, EC 2.2.1.1). Catalysed by transketolase: tkt (K9E43_00090).
2) D-Erythrose 4-phosphate + D-Fructose 6-phosphate <=> Sedoheptulose 7-phosphate + D-Glyceraldehyde 3-phosphate. Sedoheptulose 7-phosphate + D-Glyceraldehyde 3-phosphate <=> D-Erythrose 4-phosphate + D-Fructose 6-phosphate (R08575, EC 2.2.1.2). Catalysed by transaldolase: tal (K9E43_00085).
3) Sedoheptulose 7-phosphate + D-Glyceraldehyde 3-phosphate <=> D-Ribose 5-phosphate + D-Xylulose 5-phosphate (R01641, EC 2.2.1.1). Catalysed by transketolase: tkt.
4) D-Xylulose 5-phosphate <=> D-Ribulose 5-phosphate. D-Ribulose 5-phosphate <=> D-Xylulose 5-phosphate (R01529, EC 5.1.3.1). Catalysed by ribulose-phosphate 3-epimerase: rpe (K9E43_00240).
5) D-Ribulose 5-phosphate <=> D-Ribose 5-phosphate. D-Ribose 5-phosphate <=> D-Ribulose 5-phosphate (R01056, EC 5.3.1.6). Catalysed by ribose 5-phosphate isomerase A: rpiA (K9E43_04495).

Proline biosynthesis, glutamate => proline (module M00015, complete in this genome):
1) L-Glutamate => L-Glutamyl 5-phosphate. ATP + L-Glutamate <=> ADP + L-Glutamyl 5-phosphate (R00239, EC 2.7.2.11). Catalysed by glutamate 5-kinase: proB (K9E43_02385).
2) L-Glutamyl 5-phosphate => L-Glutamate 5-semialdehyde. Reaction R03313.
3) L-Glutamate 5-semialdehyde => (S)-1-Pyrroline-5-carboxylate. L-Glutamate 5-semialdehyde <=> (S)-1-Pyrroline-5-carboxylate + H2O (R03314). Non-enzymatic.
4) (S)-1-Pyrroline-5-carboxylate => L-Proline. L-Proline + NADP+ <=> (S)-1-Pyrroline-5-carboxylate + NADPH + H+ (R01251, EC 1.5.1.2). Catalysed by pyrroline-5-carboxylate reductase: proC (K9E43_05795).

Shikimate pathway, phosphoenolpyruvate + erythrose-4P => chorismate (module M00022, partly present):
1) Phosphoenolpyruvate + D-Erythrose 4-phosphate => 2-Dehydro-3-deoxy-D-arabino-heptonate 7-phosphate. Phosphoenolpyruvate + D-Erythrose 4-phosphate + H2O <=> 2-Dehydro-3-deoxy-D-arabino-heptonate 7-phosphate + Orthophosphate (R01826, EC 2.5.1.54). Catalysed by 3-deoxy-7-phosphoheptulonate synthase: K9E43_04040.
2) 2-Dehydro-3-deoxy-D-arabino-heptonate 7-phosphate => 3-Dehydroquinate. Reaction R03083.
3) 3-Dehydroquinate => 3-Dehydroshikimate. 3-Dehydroquinate <=> 3-Dehydroshikimate + H2O (R03084, EC 4.2.1.10). Catalysed by 3-dehydroquinate dehydratase II: aroQ (K9E43_05135).
4) 3-Dehydroshikimate => Shikimate. Reaction R02413.
5) Shikimate => Shikimate 3-phosphate. Reaction R02412.
6) Shikimate 3-phosphate => 5-O-(1-Carboxyvinyl)-3-phosphoshikimate. Phosphoenolpyruvate + Shikimate 3-phosphate <=> Orthophosphate + 5-O-(1-Carboxyvinyl)-3-phosphoshikimate (R03460, EC 2.5.1.19). Catalysed by 3-phosphoshikimate 1-carboxyvinyltransferase: aroA (K9E43_01405).
7) 5-O-(1-Carboxyvinyl)-3-phosphoshikimate => Chorismate. 5-O-(1-Carboxyvinyl)-3-phosphoshikimate <=> Chorismate + Orthophosphate (R01714, EC 4.2.3.5). Catalysed by chorismate synthase: aroC (K9E43_05125).

Further reactions:
  Pyruvate => (S)-2-Acetolactate. (S)-2-Acetolactate + CO2 <=> 2 Pyruvate (R00226, EC 2.2.1.6). Catalysed by acetolactate synthase I/II/III large subunit: K9E43_00720.
  2-Oxobutanoate => (S)-2-Aceto-2-hydroxybutanoate. Pyruvate + 2-Oxobutanoate <=> (S)-2-Aceto-2-hydroxybutanoate + CO2 (R08648, EC 2.2.1.6). Catalysed by acetolactate synthase I/II/III large subunit: K9E43_00720.
  L-Homocysteine => L-Methionine. 5-Methyltetrahydropteroyltri-L-glutamate + L-Homocysteine <=> Tetrahydropteroyltri-L-glutamate + L-Methionine (R04405, EC 2.1.1.14). Catalysed by 5-methyltetrahydropteroyltriglutamate--homocysteine methyltransferase: metE (K9E43_05995).
  N-(L-Arginino)succinate => L-Arginine + Fumarate. N-(L-Arginino)succinate <=> Fumarate + L-Arginine (R01086, EC 4.3.2.1). Catalysed by argininosuccinate lyase: argH (K9E43_05455).
  L-Methionine => S-Adenosyl-L-methionine. Orthophosphate + Diphosphate + S-Adenosyl-L-methionine <=> ATP + L-Methionine + H2O (R00177, EC 2.5.1.6). Catalysed by S-adenosylmethionine synthetase: metK (K9E43_06085).
  S-Adenosyl-L-homocysteine => S-Ribosyl-L-homocysteine. S-Adenosyl-L-homocysteine + H2O <=> S-Ribosyl-L-homocysteine + Adenine (R00194, EC 3.2.2.9). Catalysed by adenosylhomocysteine nucleosidase: mtnN (K9E43_04050), K9E43_04460.
  D-Fructose 1,6-bisphosphate <=> D-Glyceraldehyde 3-phosphate. D-Fructose 1,6-bisphosphate <=> Glycerone phosphate + D-Glyceraldehyde 3-phosphate (R01068, EC 4.1.2.13). Catalysed by fructose-bisphosphate aldolase, class II: fbaA (K9E43_03560).
  O-Phospho-L-serine => L-Serine. O-Phospho-L-serine + H2O <=> L-Serine + Orthophosphate (R00582, EC 3.1.3.3). Catalysed by phosphoserine phosphatase: serB (K9E43_00110).
  Phenylpyruvate => L-Phenylalanine. L-Phenylalanine + 2-Oxoglutarate <=> Phenylpyruvate + L-Glutamate (R00694, EC 2.6.1.1, 2.6.1.9). Catalysed by aspartate aminotransferase: K9E43_02380; histidinol-phosphate aminotransferase: hisC (K9E43_04160).
  3-(4-Hydroxyphenyl)pyruvate => L-Tyrosine. L-Tyrosine + 2-Oxoglutarate <=> 3-(4-Hydroxyphenyl)pyruvate + L-Glutamate (R00734, EC 2.6.1.1, 2.6.1.9). Catalysed by aspartate aminotransferase: K9E43_02380; histidinol-phosphate aminotransferase: hisC.
  O-Acetyl-L-serine + Hydrogen sulfide => L-Cysteine. O-Acetyl-L-serine + Hydrogen sulfide <=> L-Cysteine + Acetate (R00897, EC 2.5.1.47). Catalysed by cysteine synthase: cysK (K9E43_01235).
  3-(Imidazol-4-yl)-2-oxopropyl phosphate => L-Histidinol phosphate. L-Histidinol phosphate + 2-Oxoglutarate <=> 3-(Imidazol-4-yl)-2-oxopropyl phosphate + L-Glutamate (R03243, EC 2.6.1.9). Catalysed by histidinol-phosphate aminotransferase: hisC.
  L-Aspartate <=> Oxaloacetate. L-Aspartate + 2-Oxoglutarate <=> Oxaloacetate + L-Glutamate (R00355, EC 2.6.1.1). Catalysed by aspartate aminotransferase: K9E43_02380.
  L-Glutamate => L-Glutamine. ATP + L-Glutamate + Ammonia <=> ADP + Orthophosphate + L-Glutamine (R00253, EC 6.3.1.2). Catalysed by glutamine synthetase: glnA (K9E43_01665), glnA (K9E43_02085).
  L-Serine => Pyruvate. L-Serine <=> Pyruvate + Ammonia (R00220, EC 4.3.1.17). Catalysed by L-serine dehydratase: K9E43_01955.
  2-Oxoglutarate <=> L-Glutamate. L-Alanine + 2-Oxoglutarate <=> Pyruvate + L-Glutamate (R00258, EC 2.6.1.2). Catalysed by alanine-synthesizing transaminase: K9E43_02805.
  (S)-1-Pyrroline-5-carboxylate => L-Proline. L-Proline + NAD+ <=> (S)-1-Pyrroline-5-carboxylate + NADH + H+ (R01248, EC 1.5.1.2). Catalysed by pyrroline-5-carboxylate reductase: proC.
  O-Phospho-L-serine => L-Cysteine. O-Phospho-L-serine + Hydrogen sulfide <=> L-Cysteine + Orthophosphate (R07274, EC 2.5.1.47). Catalysed by cysteine synthase: cysK.

Modules complete in this genome:
  Cysteine biosynthesis, serine => cysteine (M00021)
  Glycolysis, core module involving three-carbon compounds (M00002)
  Pentose phosphate pathway, non-oxidative phase, fructose-6P => ribose-5P (M00007)
  Proline biosynthesis, glutamate => proline (M00015)
  Threonine biosynthesis, aspartate => homoserine => threonine (M00018)
